Drug metabolism - other enzymes in Mycoplasmoides pneumoniae
Subsystem of 2104.464 (emmamglass/PATHGENN), a genome-scale metabolic model of Mycoplasmoides pneumoniae. It holds 8 reactions and 5 genes.
The model file names no subsystems; reactions are grouped by the subsystem or pathway that their identifiers have in BiGG, VMH, KEGG or MetaCyc, so a group may be only a fragment of its pathway.
Gene identifiers with a prefix, such as mpn:MPN065, appear to be sequence matches in KEGG and can belong to other species.

1. 5'-deoxy-5-fluorocytidine aminohydrolase (rxn11749_c), EC 3.5.4.5
   5'-Deoxy-5-fluorocytidine + H2O + H+ ⇌ Doxifluridine + NH3  (cytosol)
   Genes: mpn:MPN065

2. 5'-deoxy-5-fluorouridine:phosphate deoxy-alpha-D-ribosyltransferase (rxn11750_c), EC 2.4.2.4
   5-FU + 5-Deoxyribose-1-phosphate → Phosphate + Doxifluridine  (cytosol)
   Genes: mpn:MPN064

3. 5-fluorodeoxyuridine:phosphate deoxy-alpha-D-ribosyltransferase (rxn11758_c), EC 2.4.2.4
   deoxyribose-1-phosphate + 5-FU → Floxuridine + Phosphate  (cytosol)
   Genes: mpn:MPN064

4. ATP:5-fluorodeoxyuridine 5'-phosphotransferase (rxn11761_c), EC 2.7.1.21
   ATP + Floxuridine ⇌ 5-Fluorodeoxyuridine monophosphate + ADP + H+  (cytosol)
   Genes: mpm:MPNA0440

5. 6-Methylthiopurine 5'-Monophosphate Ribonucleotide:Diphosphate Phospho-D-Ribosyltransferase (rxn11766_c), EC 2.4.2.8
   6-Methylmercaptopurine + PRPP ⇌ 6-Methylthioinosine-5'-monophosphate + PPi + H+  (cytosol)
   Genes: mpn:MPN672

6. 6-Thioinosine 5'-Monophosphate:Diphosphate Phospho-D-Ribosyltransferase (rxn11765_c), EC 2.4.2.8
   Mercaptopurine + PRPP ⇌ 6-Thioinosine 5'-monophosphate + PPi + H+  (cytosol)
   Genes: mpn:MPN672

7. 6-Thioguanosine Monophosphate:Diphosphate Phospho-D-Ribosyltransferase (rxn11773_c), EC 2.4.2.8
   Thioguanine + PRPP ⇌ 6-Thioguanosine monophosphate + PPi + H+  (cytosol)
   Genes: mpn:MPN672

8. ATP:5-fluorouridine 5'-phosphotransferase (rxn11760_c), EC 2.7.1.48
   5-Fluorouridine + ATP ⇌ 5-Fluorouridine monophosphate + ADP + H+  (cytosol)
   Genes: mpn:MPN561